gapseq_com (YunliEricHsieh/IMIC): canavanine biosynthesis
Organism: an organism or community that the file does not name
3 reactions and 7 genes.
The model file names no subsystems; reactions are grouped by the subsystem or pathway that their identifiers have in BiGG, VMH, KEGG or MetaCyc, so a group may be only a fragment of its pathway.

1. L-Citrulline:L-aspartate ligase (AMP-forming)
   L-Aspartate-c0 + ATP-c0 + Citrulline-c0 → 2 H+-c0 + PPi-c0 + L-Argininosuccinate-c0 + AMP-c0  (c 8)
   Genes: HLX50_10965

2. 2-(Nomega-L-arginino)succinate arginine-lyase (fumarate-forming)
   L-Argininosuccinate-c0 → Fumarate-c0 + L-Arginine-c0  (c 8)
   Genes: HLX50_01105

3. 2-(Nomega-L-arginino)succinate arginine-lyase (fumarate-forming)
   Fumarate-c0 + L-Arginine-c0 → L-Argininosuccinate-c0  (c 8)
   Genes: HLX50_05355 or HLX50_09775 or HLX50_10420 or HLX50_18945 or HLX50_19225

Genes: HLX50_01105, HLX50_10965, HLX50_05355, HLX50_09775, HLX50_10420, HLX50_18945, HLX50_19225